Transport, Peroxisomal in Homo sapiens
Subsystem of RECON1_biomass (MarindeMasLab/22123-computational-precision-medicine-course), a genome-scale metabolic model of Homo sapiens. It holds 77 reactions and 1 gene.
The model file names no subsystems; reactions are grouped by the subsystem or pathway that their identifiers have in BiGG, VMH, KEGG or MetaCyc, so a group may be only a fragment of its pathway.

- Acetoacetate [cytosol] <=> Acetoacetate [peroxisome/glyoxysome]. Acetoacetate transport via diffusion, glyoxysome, no gene assigned.
- Acetaldehyde [peroxisome/glyoxysome] <=> Acetaldehyde [cytosol]. Acetaldehyde transport via diffusion, glyoxysome, no gene assigned.
- Acyl-dihydroxyacetone phosphate [cytosol] <=> Acyl-dihydroxyacetone phosphate [peroxisome/glyoxysome]. Intracellular transport (peroxisome), no gene assigned.
- ADP [cytosol] <=> ADP [peroxisome/glyoxysome]. ADP transporter, peroxisomal, no gene assigned.
- Adrenyl coenzyme A [cytosol] <=> Adrenyl coenzyme A [peroxisome/glyoxysome]. Fatty acid intracellular transport, no gene assigned.
- 1-alkyldihydroxyacetone phosphate [cytosol] <=> 1-alkyldihydroxyacetone phosphate [peroxisome/glyoxysome]. Alkyl glycerol phosphate transport, no gene assigned.
- 2-Oxoglutarate [cytosol] <=> 2-Oxoglutarate [peroxisome/glyoxysome]. AKG transporter  peroxisome, no gene assigned.
- AMP [cytosol] <=> AMP [peroxisome/glyoxysome]. AMP transporter, peroxisome, no gene assigned.
- Arachidyl coenzyme A [cytosol] <=> Arachidyl coenzyme A [peroxisome/glyoxysome]. Fatty acid intracellular transport, no gene assigned.
- ATP [cytosol] <=> ATP [peroxisome/glyoxysome]. ATP transporter, peroxisomal, no gene assigned.
- C20:4-CoA [cytosol] <=> C20:4-CoA [peroxisome/glyoxysome]. Fatty acid intracellular transport, no gene assigned.
- Cervonyl coenzyme A [cytosol] <=> Cervonyl coenzyme A [peroxisome/glyoxysome]. Fatty acid intracellular transport, no gene assigned.
- Clupanodonyl CoA [cytosol] <=> Clupanodonyl CoA [peroxisome/glyoxysome]. Fatty acid intracellular transport, no gene assigned.
- CO2 [cytosol] <=> CO2 [peroxisome/glyoxysome]. CO2 peroxisomal transport, no gene assigned.
- CoA [cytosol] <=> CoA [peroxisome/glyoxysome]. Coenzyme A transport, peroxisomal, no gene assigned.
- L-Carnitine [cytosol] + Propionyl-carnitine [peroxisome/glyoxysome] => L-Carnitine [peroxisome/glyoxysome] + Propionyl-carnitine [cytosol]. Carnitine-propcarnitine carrier, peroxisomal, no gene assigned.
- O Acetylcarnitine [peroxisome/glyoxysome] + L-Carnitine [cytosol] => O Acetylcarnitine [cytosol] + L-Carnitine [peroxisome/glyoxysome]. Carnitine acetylcarnitine carrier  peroxisomal, no gene assigned.
- 4,8 dimethylnonanoyl carnitine [peroxisome/glyoxysome] <=> 4,8 dimethylnonanoyl carnitine [mitochondria]. Carnitine transport peroxisome to mitochondria, no gene assigned.
- Docosa-4,7,10,13,16-pentaenoyl coenzyme A [cytosol] <=> Docosa-4,7,10,13,16-pentaenoyl coenzyme A [peroxisome/glyoxysome]. Fatty acid intracellular transport, no gene assigned.
- Chenodeoxyglycocholate [peroxisome/glyoxysome] <=> Chenodeoxyglycocholate [cytosol]. Bile acid intracellular transport, no gene assigned.
- 3alpha,7alpha-Dihydroxy-5beta-cholestanate [mitochondria] <=> 3alpha,7alpha-Dihydroxy-5beta-cholestanate [peroxisome/glyoxysome]. Lipid, flip-flop intracellular transport, no gene assigned.
- Ethanol [cytosol] <=> Ethanol [peroxisome/glyoxysome]. Ethanol transport via diffusion, glyoxysome, no gene assigned.
- FADH2 [cytosol] <=> FADH2 [peroxisome/glyoxysome]. FADH2 transport, glyoxysome, no gene assigned.
- FAD [cytosol] <=> FAD [peroxisome/glyoxysome]. FAD transport by free diffusion, glyoxysome, no gene assigned.
- D-Aspartate [peroxisome/glyoxysome] <=> D-Aspartate [cytosol]. D-aspartate transport, peroxisomal, no gene assigned.
- Formyl-CoA(4-) [peroxisome/glyoxysome] <=> Formyl-CoA(4-) [cytosol]. Formyl coa transport, no gene assigned.
- Farnesyl diphosphate [peroxisome/glyoxysome] <=> Farnesyl diphosphate [cytosol]. Lipid, flip-flop intracellular transport, no gene assigned.
- Farnesyl diphosphate [peroxisome/glyoxysome] <=> Farnesyl diphosphate [endoplasmic reticulum]. Lipid, flip-flop intracellular transport, no gene assigned.
- Glycocholate [peroxisome/glyoxysome] <=> Glycocholate [cytosol]. Bile acid intracellular transport, no gene assigned.
- Glycochenodeoxycholate [peroxisome/glyoxysome] <=> Glycochenodeoxycholate [cytosol]. Bile acid intracellular transport, no gene assigned.
- Glycine [cytosol] <=> Glycine [peroxisome/glyoxysome]. Glycine passive transport to peroxisome, no gene assigned.
- Glyoxylate [cytosol] <=> Glyoxylate [peroxisome/glyoxysome]. Glyoxylate transport  peroxisomal, no gene assigned.
- Glycolate [cytosol] => Glycolate [peroxisome/glyoxysome]. Glycolate transport, glyoxysome, no gene assigned.
- Hydrogen peroxide [cytosol] <=> Hydrogen peroxide [peroxisome/glyoxysome]. Hydrogen peroxide transport via diffusion, glyoxysome, no gene assigned.
- H2O [cytosol] <=> H2O [peroxisome/glyoxysome]. H2O transport  peroxisomal, no gene assigned.
- Hexacosanoyl CoA n C260CoA [cytosol] <=> Hexacosanoyl CoA n C260CoA [peroxisome/glyoxysome]. Fatty acid intracellular transport, no gene assigned.
- Hydroxymethylglutaryl CoA [cytosol] <=> Hydroxymethylglutaryl CoA [peroxisome/glyoxysome]. Hydroxymethylglutaryl-CoA reversible peroxisomal transport, no gene assigned.
- Trans-Hexadec-2-enoyl-CoA [cytosol] <=> Trans-Hexadec-2-enoyl-CoA [peroxisome/glyoxysome]. Hdd2coa intracellular transport, no gene assigned.
- Hydroxypyruvate [cytosol] <=> Hydroxypyruvate [peroxisome/glyoxysome]. Hydroxypyruate transport, peroxisomal, no gene assigned.
- Hypoxanthine [cytosol] => Hypoxanthine [peroxisome/glyoxysome]. Hypoxanthine diffusion in peroxisome, no gene assigned.
- H+ [cytosol] <=> H+ [peroxisome/glyoxysome]. H transporter, peroxisome, no gene assigned.
- L-Lysine [cytosol] => L-Lysine [peroxisome/glyoxysome]. L-lysine transport, peroxisomal (irreversible), no gene assigned.
- NADH [cytosol] => NADH [peroxisome/glyoxysome]. NADH transporter, peroxisome, no gene assigned.
- NADPH [cytosol] => NADPH [peroxisome/glyoxysome]. NADPH transport, glyoxysome, no gene assigned.
- NADP+ [peroxisome/glyoxysome] => NADP+ [cytosol]. NADP transport, glyoxysome, no gene assigned.
- NADH [peroxisome/glyoxysome] => NADH [cytosol]. NAD transporter, peroxisome, no gene assigned.
- Sodium [cytosol] <=> Sodium [peroxisome/glyoxysome]. Sodium transport via diffusion (perioxisome), no gene assigned.
- Ammonium [cytosol] <=> Ammonium [peroxisome/glyoxysome]. Ammonia peroxisomal transport, no gene assigned.
- Nervonyl coenzyme A [cytosol] <=> Nervonyl coenzyme A [peroxisome/glyoxysome]. Fatty acid intracellular transport, no gene assigned.
- Lignocericyl coenzyme A [cytosol] <=> Lignocericyl coenzyme A [peroxisome/glyoxysome]. Fatty acid intracellular transport, no gene assigned.
- Superoxide anion [cytosol] <=> Superoxide anion [peroxisome/glyoxysome]. Superoxide anion transport via diffusion (peroxisome), no gene assigned.
- O2 [cytosol] <=> O2 [peroxisome/glyoxysome]. O2 transport glycosome, no gene assigned.
- Octanoyl-CoA (n-C8:0CoA) [cytosol] <=> Octanoyl-CoA (n-C8:0CoA) [peroxisome/glyoxysome]. Fatty acid intracellular transport, no gene assigned.
- Octadecenoyl-CoA (n-C18:1CoA) [cytosol] <=> Octadecenoyl-CoA (n-C18:1CoA) [peroxisome/glyoxysome]. Fatty acid intracellular transport, no gene assigned.
- Oxalate [peroxisome/glyoxysome] => Oxalate [cytosol]. Oxalate transport out of peroxisome, no gene assigned.
- Palmitoyl-CoA (n-C16:0CoA) [cytosol] <=> Palmitoyl-CoA (n-C16:0CoA) [peroxisome/glyoxysome]. Fatty acid intracellular transport, no gene assigned.
- Diphosphate [cytosol] <=> Diphosphate [peroxisome/glyoxysome]. Diphosphate transporter, peroxisome, no gene assigned.
- Pristanal c [peroxisome/glyoxysome] <=> Pristanal c [cytosol]. Pristanal peroxisomal transport, no gene assigned.
- Pristanoyl-CoA; 2,6,10,14-tetramethylpentadecanoyl-CoA [peroxisome/glyoxysome] <=> Pristanoyl-CoA; 2,6,10,14-tetramethylpentadecanoyl-CoA [cytosol]. Pristcoa peroxisomal transport, no gene assigned.
- Pristanic acid [peroxisome/glyoxysome] <=> Pristanic acid [cytosol]. Prist peroxisomal transport, no gene assigned.
- Rtotal c [cytosol] <=> Rtotal c [peroxisome/glyoxysome]. Fatty acid intracellular transport, no gene assigned.
- Phytanoyl-CoA(4-) [cytosol] <=> Phytanoyl-CoA(4-) [peroxisome/glyoxysome]. Sterol carrier protein 2, encoded by SCP2.
- 4,8 dimethylnonanoyl-CoA [cytosol] <=> 4,8 dimethylnonanoyl-CoA [peroxisome/glyoxysome]. Sterol carrier protein 2, encoded by SCP2.
- L-Serine [cytosol] <=> L-Serine [peroxisome/glyoxysome]. L-serine transport, peroxisomal, no gene assigned.
- Sarcosine [cytosol] => Sarcosine [peroxisome/glyoxysome]. Sarcosine transport (peroxisomal), no gene assigned.
- 2,3,4,5-Tetrahydropyridine-2-carboxylate [cytosol] <=> 2,3,4,5-Tetrahydropyridine-2-carboxylate [peroxisome/glyoxysome]. 2,3,4,5-Tetrahydropyridine-2-carboxylate transport, peroxisomal, no gene assigned.
- Taurocholic acid [peroxisome/glyoxysome] <=> Taurocholic acid [cytosol]. Bile acid intracellular transport, no gene assigned.
- Taurochenodeoxycholate [peroxisome/glyoxysome] <=> Taurochenodeoxycholate [cytosol]. Bile acid intracellular transport, no gene assigned.
- Tetracosahexaenoyl coenzyme A [cytosol] <=> Tetracosahexaenoyl coenzyme A [peroxisome/glyoxysome]. Fatty acid intracellular transport, no gene assigned.
- Tetracosapentaenoyl coenzyme A, n-3 [cytosol] <=> Tetracosapentaenoyl coenzyme A, n-3 [peroxisome/glyoxysome]. Fatty acid intracellular transport, no gene assigned.
- Tetracosapentaenoyl coenzyme A, n-6 [cytosol] <=> Tetracosapentaenoyl coenzyme A, n-6 [peroxisome/glyoxysome]. Fatty acid intracellular transport, no gene assigned.
- Tetracosatetraenoyl coenzyme A [cytosol] <=> Tetracosatetraenoyl coenzyme A [peroxisome/glyoxysome]. Fatty acid intracellular transport, no gene assigned.
- Stearoyl-CoA (n-C18:0CoA) [cytosol] <=> Stearoyl-CoA (n-C18:0CoA) [peroxisome/glyoxysome]. Fatty acid intracellular transport, no gene assigned.
- 3alpha,7alpha,12alpha-Trihydroxy-5beta-cholestanoate [mitochondria] <=> 3alpha,7alpha,12alpha-Trihydroxy-5beta-cholestanoate [peroxisome/glyoxysome]. Lipid, flip-flop intracellular transport, no gene assigned.
- Urate [peroxisome/glyoxysome] => Urate [cytosol]. Urate export from peroxisome, no gene assigned.
- Xanthine [cytosol] => Xanthine [peroxisome/glyoxysome]. Xanthine diffusion in peroxisome, no gene assigned.
- Timnodonyl coenzyme A [cytosol] <=> Timnodonyl coenzyme A [peroxisome/glyoxysome]. Fatty acid intracellular transport, no gene assigned.